A KEGG organism pathway
Organism: Mannheimia haemolytica USDA-ARS-USMARC-185 (Prokaryotes > Bacteria > other Gammaproteobacteria > Mannheimia)
The steps and any description are KEGG's general ones. This genome's genes are matched to them by orthology.
Only part of this genome's gene assignments is listed here.

Reactions:
* L-Aspartate => L-Asparagine. ATP + L-Aspartate + Ammonia <=> AMP + Diphosphate + L-Asparagine (R00483, EC 6.3.1.1). Catalysed by aspartate--ammonia ligase: D648_520.
* L-Asparagine => L-Aspartate. L-Asparagine + H2O <=> L-Aspartate + Ammonia (R00485, EC 3.5.1.1). Catalysed by L-asparaginase: D648_12550, D648_20620.
* Glycine <=> L-Serine. 5,10-Methylenetetrahydrofolate + Glycine + H2O <=> Tetrahydrofolate + L-Serine (R00945, EC 2.1.2.1). Catalysed by glycine hydroxymethyltransferase: glyA (D648_19870).

The pathway described above: Cyanoamino acid metabolism - Mannheimia haemolytica USDA-ARS-USMARC-185
KEGG pathway mht00460
Class: Metabolism > Metabolism of other amino acids
